One subsystem of Model Exported from COBRA Toolbox (emilpaulitz/PCM), a genome-scale metabolic model of an organism or community that the file does not name: 5 reactions and 8 genes.

reaction | equation | compartment | EC | gene rule | PMID
L-cysteine:[enzyme]-cysteine sulfurtransferase | Cysteine + [Enzyme]-cysteine <-> L-Alanine + [Enzyme]-S-sulfanylcysteine | chloroplast | 2.8.1.7 | H0E87_017662 | -
5-amino-1-(5-phospho-D-ribosyl)imidazole formate-lyase (decarboxylating, 4-amino-2-methyl-5-phosphomethylpyrimidine-forming) | S-Adenosylmethionine + 5-Aminoimidazole ribonucleotide <-> Formate + L-Methionine + H+, proton + 5'-Deoxyadenosine + 4-Amino-2-methyl-5-(phosphooxymethyl)pyrimidine + CO | chloroplast | 4.1.99.17 | H0E87_001650 or H0E87_017838 or lcl_JACEGQ020000001.1_prot_KAH8520262.1_2229 or lcl_JACEGQ020000001.1_prot_KAH8520263.1_2230 or lcl_JACEGQ020000009.1_prot_KAH8499076.1_1391 or lcl_JACEGQ020000009.1_prot_KAH8499077.1_1392 | -
ATP:thiamin-phosphate phosphotransferase | Adenosine 5-triphosphate + Thiamin monophosphate -> Adenosine 5-diphosphate + ThPP, Thiamine pyrophosphate | chloroplast | 2.7.4.16 | unknown gene | -
thiamin hydrolase | H2O, water + Thiamine -> H+, proton + 4-Amino-5-hydroxymethyl-2-methylpyrimidine + 5-(2-Hydroxyethyl)-4-methylthiazole | chloroplast | 3.5.99.2 | unknown gene | -
ATP:4-methyl-5-(2-hydroxyethyl)thiazole 2-phosphotransferase | Adenosine 5-triphosphate + 5-(2-Hydroxyethyl)-4-methylthiazole -> Adenosine 5-diphosphate + H+, proton + 4-Methyl-5-(2-phosphooxyethyl)thiazole | chloroplast | 2.7.1.50 | lcl_JACEGQ020000011.1_prot_KAH8494542.1_1293 | -

Genes: H0E87_017662, H0E87_001650, H0E87_017838, lcl_JACEGQ020000001.1_prot_KAH8520262.1_2229, lcl_JACEGQ020000001.1_prot_KAH8520263.1_2230, lcl_JACEGQ020000009.1_prot_KAH8499076.1_1391, lcl_JACEGQ020000009.1_prot_KAH8499077.1_1392, lcl_JACEGQ020000011.1_prot_KAH8494542.1_1293

Subsystem: Thiamine metabolism